One subsystem of bin1 (pavan-kumar-s/community_modelling), a genome-scale metabolic model of an organism or community that the file does not name: 6 reactions and 6 genes.

reaction | equation | compartment | EC | gene rule | PMID
mannitol:NAD+ 1-oxidoreductase | NAD + D-Mannitol <-> H+ + NADH + D-Mannose | cytosol | 1.1.1.255 | NODE_11_164418_165431 or NODE_7_290038_289106 | -
ATP:D-mannose 6-phosphotransferase | ATP + D-Mannose -> H+ + ADP + D-mannose-6-phosphate | cytosol | 2.7.1.7 | NODE_1_1130575_1129706 or NODE_11_149116_148235 or NODE_3_117943_118842 | -
D-mannose-6-phosphate aldose-ketose-isomerase | D-mannose-6-phosphate <-> D-fructose-6-phosphate | cytosol | 5.3.1.8 | NODE_1_1317137_1318309 | -
D-mannose-6-phosphate aldose-ketose-isomerase | D-mannose-6-phosphate <-> 6-O-phosphonato-beta-D-fructofuranose | cytosol | 5.3.1.8 | NODE_1_1317137_1318309 | -
mannitol:NAD+ 1-oxidoreductase | NAD + D-Mannitol <-> H+ + NADH + ALPHA-D-MANNOSE | cytosol | 1.1.1.255 | NODE_11_164418_165431 or NODE_7_290038_289106 | -
mannitol:NAD+ 1-oxidoreductase | NAD + D-Mannitol <-> H+ + NADH + beta-D-Mannose | cytosol | 1.1.1.255 | NODE_11_164418_165431 or NODE_7_290038_289106 | -

Subsystem: mannitol degradation II